Lactobacillus lindneri DSM 20690 = JCM 11027 strain DSM 20690 (Tjmoutinho/Lactobacillus): Cysteine and methionine metabolism
Organism: Fructilactobacillus lindneri DSM 20690 = JCM 11027
6 reactions and 6 genes.
The model file names no subsystems; reactions are grouped by the subsystem or pathway that their identifiers have in BiGG, VMH, KEGG or MetaCyc, so a group may be only a fragment of its pathway.

reaction | equation | compartment | EC | gene rule | PMID
rxn01021_c: Methylthioadenosine methylthioribohydrolase | H2O + 5-Methylthioadenosine ⇌ Adenine + 5-Methylthio-D-ribose | cytosol | 3.2.2.16, 3.2.2.9 | 1122148_._7_._peg_._264 and 1122148_._7_._peg_._264 | -
rxn00143_c: S-Adenosyl-L-homocysteine homocysteinylribohydrolase | H2O + S-Adenosyl-homocysteine ⇌ Adenine + S-Ribosylhomocysteine | cytosol | 3.2.2.9 | 1122148_._7_._peg_._264 and 1122148_._7_._peg_._264 | -
rxn02228_c: 3-Mercaptolactate:NAD+ oxidoreductase | NAD + 3-Mercaptolactate ⇌ NADH + H+ + Mercaptopyruvate | cytosol | 1.1.1.27 | 1122148_._7_._peg_._812 or 1122148_._7_._peg_._956 | -
rxn05108_c: 2-keto-4-methylthiobutyrate transamination | L-Glutamate + 4-methylthio 2-oxobutyrate ⇌ 2-Oxoglutarate + L-Methionine | cytosol | 2.6.1.5, 2.6.1.57 | 1122148_._7_._peg_._163 | -
rxn00126_c: ATP:L-methionine S-adenosyltransferase | H2O + ATP + L-Methionine → Phosphate + PPi + S-Adenosyl-L-methionine + H+ | cytosol | 2.5.1.6 | 1122148_._7_._peg_._5 | -
rxn00452_c: S-Adenosyl-L-methionine:L-homocysteine S-methyltransferase | S-Adenosyl-L-methionine + Homocysteine → S-Adenosyl-homocysteine + L-Methionine + H+ | cytosol | 2.1.1.10 | 1122148_._7_._peg_._955 | -

Genes: 1122148_._7_._peg_._264, 1122148_._7_._peg_._955, 1122148_._7_._peg_._5, 1122148_._7_._peg_._812, 1122148_._7_._peg_._956, 1122148_._7_._peg_._163